One subsystem of SRR9219822.asm1 (Gibbons-Lab/2021_microbiome_course_data), a genome-scale metabolic model of an organism or community that the file does not name: 4 reactions and 2 genes.
The model file names no subsystems; reactions are grouped by the subsystem or pathway that their identifiers have in BiGG, VMH, KEGG or MetaCyc, so a group may be only a fragment of its pathway.

reaction | equation | compartment | EC | gene rule | PMID
AACT | Acetyl-CoA + 2-Oxoglutarate + H2O + 2 H+ <=> Coenzyme A + 2 Hydroxybutane 1 2 4 tricarboxylate C7H7O7 | cytosol | - | k141_306_36 | -
HCITI | 2 Hydroxybutane 1 2 4 tricarboxylate C7H7O7 <=> Homoisocitrate C7H7O7 | cytosol | - | - | -
HICITD | Homoisocitrate C7H7O7 + Nicotinamide adenine dinucleotide <=> 2 Oxoadipate + CO2 + 3 H+ + Nicotinamide adenine dinucleotide - reduced | cytosol | - | k141_306_36 | -
Dihydrodipicolinate reductase (NADH) reversible | 2,3-Dihydrodipicolinate + H+ + Nicotinamide adenine dinucleotide - reduced => Nicotinamide adenine dinucleotide + 2,3,4,5-Tetrahydrodipicolinate | cytosol | 1.3.1.26 | k141_306_80 | -

Subsystem: Lysine biosynthesis